Phosphatidylcholine Biosynthesis PC(16:0/20:0) (SMP0086824, PW087843)

Organism: Rattus norvegicus
Category: Metabolite Pathway / Metabolic
Propagated by homology from PW015186

Description:
Phosphatidylcholines (PC) are a class of phospholipids that incorporate a phosphocholine headgroup into a diacylglycerol backbone. They are the most abundant phospholipid in eukaryotic cell membranes and has both structural and signalling roles. In eukaryotes, there exist two phosphatidylcholine biosynthesis pathways: the Kennedy pathway and the methylation pathway. The Kennedy pathway begins with the direct phosphorylation of free choline into phosphocholine followed by conversion into CDP-choline and subsequently phosphatidylcholine. It is the major synthesis route in animals. The methylation pathway involves the 3 successive methylations of phosphatidylethanolamine to form phosphatidylcholine. The first reaction of the Kennedy pathway involves the cytosol-localized enzyme choline/ethanolamine kinase catalyzing the conversion of choline into phosphocholine. Second, choline-phosphate cytidylyltransferase, localized to the endoplasmic reticulum membrane, catalyzes the conversion of phosphocholine to CDP-choline. Last, choline/ethanolaminephosphotransferase catalyzes phosphatidylcholine biosynthesis from CDP-choline. It requires either magnesium or manganese ions as cofactors. A parallel Kennedy pathway forms phosphatidylethanolamine from ethanolamine - the only difference being a different enzyme, ethanolamine-phosphate cytidylyltransferase, catalyzing the second step. Phosphatidylethanolamine is also synthesized from phosphatidylserine in the mitochondrial membrane by phosphatidylserine decarboxylase. Phosphatidylethanolamine funnels into the methylation pathway in which phosphatidylethanolamine N-methyltransferase (PEMT) then catalyzes three sequential N-methylation steps to convert phosphatidylethanolamine to phosphatidylcholine. PEMT uses S-adenosyl-L-methionine as a methyl donor.

Reactions:
1. PS(16:0/20:0) => PE(16:0/20:0) + Carbon dioxide; enzyme: Phosphatidylserine decarboxylase proenzyme, mitochondrial (Pisd)
2. Transport: PE(16:0/20:0) [Endoplasmic Reticulum Membrane] => PE(16:0/20:0) [Mitochondrial membrane]
3. Transport: PE(16:0/20:0) [Mitochondrial Inner Membrane] => PE(16:0/20:0) [Mitochondrial membrane]
4. PE(16:0/20:0) + S-Adenosylmethionine => S-Adenosylhomocysteine + PE-NMe(16:0/20:0); enzyme: Phosphatidylethanolamine N-methyltransferase (Pemt)
5. PE-NMe(16:0/20:0) + S-Adenosylmethionine => S-Adenosylhomocysteine + PE-NMe2(16:0/20:0); enzyme: Phosphatidylethanolamine N-methyltransferase (Pemt); EC 2.1.1.71
6. PE-NMe2(16:0/20:0) + S-Adenosylmethionine => PC(16:0/20:0) + S-Adenosylhomocysteine; enzyme: Phosphatidylethanolamine N-methyltransferase (Pemt); EC 2.1.1.71
7. Transport: PC(16:0/20:0) [Endoplasmic Reticulum Membrane] => PC(16:0/20:0) [Mitochondrial membrane]
8. Ethanolamine + Adenosine triphosphate => Adenosine diphosphate + Hydrogen Ion + O-Phosphoethanolamine; enzyme: Choline/ethanolamine kinase (Chka); EC 2.7.1.82
9. Cytidine triphosphate + O-Phosphoethanolamine => CDP-Ethanolamine + Pyrophosphate; enzyme: Ethanolamine-phosphate cytidylyltransferase (Pcyt2); EC 2.7.7.14
10. CDP-Ethanolamine + DG(16:0/20:0/0:0) => Cytidine monophosphate + PE(16:0/20:0); enzyme: Cholinephosphotransferase 1 (Chpt1)
11. Choline + Adenosine triphosphate => Adenosine diphosphate + Phosphorylcholine; enzyme: Choline/ethanolamine kinase (Chka)
12. Cytidine triphosphate + Phosphorylcholine => CDP-Choline + Pyrophosphate; enzyme: Choline-phosphate cytidylyltransferase (Pcyt1a); EC 2.7.7.15
13. DG(16:0/20:0/0:0) + CDP-Choline => Cytidine monophosphate + PC(16:0/20:0) + Hydrogen Ion; enzyme: Cholinephosphotransferase 1 (Chpt1)

Proteins:
Phosphatidylethanolamine N-methyltransferase (Pemt, Q08388); Phosphatidylserine decarboxylase proenzyme, mitochondrial (Pisd, D3ZAW2); Choline-phosphate cytidylyltransferase A (Pcyt1a, P19836); Ethanolamine-phosphate cytidylyltransferase (Pcyt2, O88637); Choline kinase alpha (Chka, Q01134); Cholinephosphotransferase 1 (Chpt1, Q66H21)

Metabolites:
Adenosine diphosphate; Adenosine triphosphate; CDP-Choline; CDP-Ethanolamine; Carbon dioxide; Choline; Cytidine monophosphate; Cytidine triphosphate; DG(16:0/20:0/0:0); Ethanolamine; Hydrogen Ion; O-Phosphoethanolamine; PC(16:0/20:0); PE(16:0/20:0); PE-NMe(16:0/20:0); PE-NMe2(16:0/20:0); PS(16:0/20:0); Phosphorylcholine; Pyrophosphate; S-Adenosylhomocysteine; S-Adenosylmethionine

References:
PMID 10493918, PMID 15489334, PMID 22673903, PMID 2166941, PMID 8381041